One subsystem of Gut microbiome atlas model msp_0377, a genome-scale metabolic model of Bacteroides barnesiae (metagenomic species pangenome msp_0377): 25 reactions.
The model file names no subsystems; reactions are grouped by the subsystem or pathway that their identifiers have in BiGG, VMH, KEGG or MetaCyc, so a group may be only a fragment of its pathway.

reaction | equation | compartment | EC | gene rule | PMID
Succinyl-CoA:glycine C-succinyl-transferase(decarboxylating) | CoA + L-2-Amino-acetoacetate => Acetyl-CoA + Glycine | cytosol | 2.3.1.29, 2.3.1.37 | - | -
L-Serine:glyoxylate aminotransferase | Glyoxalate + L-Serine <=> Glycine + Hydroxypyruvate | cytosol | 2.6.1.45 | - | -
L-Threonine acetaldehyde-lyase | Glycine + Acetaldehyde => L-Threonine | cytosol | 4.1.2.5 | - | -
L-threonine ammonia-lyase | L-Threonine => NH3 + 2-Oxobutyrate | cytosol | 4.3.1.19 | - | -
5,10-Methylenetetrahydrofolate:glycine hydroxymethyltransferase | H2O + Glycine + 5-10-Methylenetetrahydrofolate <=> L-Serine + Tetrahydrofolate | cytosol | 2.1.2.1 | - | -
L-serine ammonia-lyase | L-Serine => NH3 + Pyruvate | cytosol | 4.2.1.13, 4.3.1.15, 4.3.1.17, 4.3.1.19 | - | -
L-Serine hydro-lyase (adding indoleglycerol-phosphate) | L-Serine + Indoleglycerol phosphate => H2O + L-Tryptophan + Glyceraldehyde3-phosphate | cytosol | 4.2.1.20 | - | -
CDPdiacylglycerol:L-serine 3-O-phosphatidyltransferase | L-Serine + CDP-diacylglycerol => CMP + H+ + ps_BS | cytosol | 2.7.8.8 | - | -
S-aminomethyldihydrolipoylprotein:(6S)-tetrahydrofolate | Tetrahydrofolate + S-Aminomethyldihydrolipoylprotein <=> NH3 + 5-10-Methylenetetrahydrofolate + Dihydrolipolprotein | cytosol | 2.1.2.10 | - | -
dihydrolipoylprotein:NAD+ oxidoreductase | NAD + Dihydrolipolprotein <=> NADH + H+ + Lipoylprotein | cytosol | 1.8.1.4 | - | -
glycine:lipoylprotein oxidoreductase (decarboxylating and | Glycine + H+ + Lipoylprotein => CO2 + S-Aminomethyldihydrolipoylprotein | cytosol | 1.4.4.2 | - | -
D-Glycerate:NADP+ 2-oxidoreductase | NADH + H+ + Hydroxypyruvate => NAD + Glycerate | cytosol | 1.1.1.26, 1.1.1.29, 1.1.1.81 | - | -
D-Glycerate:NADP+ 2-oxidoreductase | NADPH + H+ + Hydroxypyruvate => NADP + Glycerate | cytosol | 1.1.1.79, 1.1.1.81 | - | -
ATP:L-aspartate 4-phosphotransferase | ATP + L-Aspartate + H+ <=> ADP + 4-Phospho-L-aspartate | cytosol | 2.7.2.4 | - | -
L-Aspartate-4-semialdehyde:NADP+ oxidoreductase (phosphorylating) | NADP + Phosphate + L-Aspartate4-semialdehyde <=> NADPH + 4-Phospho-L-aspartate | cytosol | 1.2.1.11 | - | -
L-O-Phosphoserine phosphohydrolase | H2O + phosphoserine => Phosphate + L-Serine + H+ | cytosol | 3.1.3.3 | - | -
L-Threonine:NAD+ oxidoreductase | NADH + H+ + L-2-Amino-acetoacetate => NAD + L-Threonine | cytosol | 1.1.1.103 | - | -
O-Phospho-L-homoserine phospho-lyase (adding water) | H2O + O-Phospho-L-homoserine => Phosphate + H+ + L-Threonine | cytosol | 4.2.3.1, 4.2.99.2 | - | -
L-Homoserine:NAD+ oxidoreductase | NADH + H+ + L-Aspartate4-semialdehyde => NAD + L-Homoserine | cytosol | 1.1.1.3 | - | -
L-Homoserine:NADP+ oxidoreductase | NADPH + H+ + L-Aspartate4-semialdehyde => NADP + L-Homoserine | cytosol | 1.1.1.3 | - | -
L-Allothreonine acetaldehyde-lyase | L-Allothreonine => Glycine + Acetaldehyde | cytosol | 4.1.2.5 | - | -
3-Phospho-D-glycerate:NAD+ 2-oxidoreductase | NADH + H+ + 3-Phosphonooxypyruvate => NAD + 3-Phosphoglycerate | cytosol | 1.1.1.95 | - | -
3-Phosphoserine:2-oxoglutarate aminotransferase | 2-Oxoglutarate + phosphoserine <=> L-Glutamate + 3-Phosphonooxypyruvate | cytosol | 2.6.1.52 | - | -
L-2,4-diaminobutyrate:2-oxoglutarate 4-aminotransferase | L-Glutamate + L-Aspartate4-semialdehyde <=> 2-Oxoglutarate + L-2,4-Diaminobutyrate | cytosol | 2.6.1.76 | - | -
L-2,4-diaminobutanoate carboxy-lyase | H+ + L-2,4-Diaminobutyrate => CO2 + 1,3-Propanediamine | cytosol | 4.1.1.86 | - | -

Subsystem: Glycine, serine and threonine metabolism